A KEGG organism pathway
Organism: Escherichia coli O145:H28 RM13514 (EHEC) (Prokaryotes > Bacteria > Enterobacteria > Escherichia)
Genes are placed on KEGG's reference pathway by orthology. The organism may not use every step.

Reaction sequence 1 (genes listed for only part of it)
(1) D-Glucose 1-phosphate => UDP-glucose. UTP + D-Glucose 1-phosphate <=> Diphosphate + UDP-glucose (R00289, EC 2.7.7.9). Catalysed by UTP--glucose-1-phosphate uridylyltransferase: galU (ECRM13514_1603), galF (ECRM13514_2763).
(2) UDP-glucose => Amylose. Reaction R00292. No gene is listed for this step.
(3) From the substrate of step 1: D-Glucose 1-phosphate => ADP-glucose. ATP + D-Glucose 1-phosphate <=> Diphosphate + ADP-glucose (R00948, EC 2.7.7.27). Catalysed by glucose-1-phosphate adenylyltransferase: glgC (ECRM13514_4382).
(4) ADP-glucose => Amylose. ADP-glucose + Amylose <=> ADP + Amylose (R02421, EC 2.4.1.21). Catalysed by starch synthase: glgA (ECRM13514_4381).
(5) Amylose <=> Starch (R02110, EC 2.4.1.18). Catalysed by 1,4-alpha-glucan branching enzyme: glgB (ECRM13514_4384).

Reaction sequence 2
(1) Starch => D-Glucose 1-phosphate. Starch + Orthophosphate <=> Amylose + D-Glucose 1-phosphate (R02111, EC 2.4.1.1). Catalysed by glycogen phosphorylase: malP (ECRM13514_4365), glgP (ECRM13514_4380); 4-alpha-glucanotransferase: malQ (ECRM13514_4364); glycogen debranching enzyme: glgX (ECRM13514_4383).
(2) D-Glucose 1-phosphate <=> D-Glucose 6-phosphate (R08639, EC 5.4.2.2). Catalysed by phosphoglucomutase: pgm (ECRM13514_0711).

Further reactions
D-Glucose => D-Glucose 6-phosphate. ATP + D-Glucose <=> ADP + D-Glucose 6-phosphate (R00299, EC 2.7.1.2). Catalysed by glucokinase: glk (ECRM13514_3213).
alpha,alpha-Trehalose => D-Glucose. alpha,alpha-Trehalose + H2O <=> 2 D-Glucose (R00010, EC 3.2.1.28). Catalysed by alpha,alpha-trehalase: treA (ECRM13514_1560), treF (ECRM13514_4507).
beta-D-Glucose 1-phosphate <=> D-Glucose 6-phosphate (R11310, EC 5.4.2.6). Catalysed by beta-phosphoglucomutase: ycjU (ECRM13514_1745).
D-Glucose 6-phosphate <=> D-Fructose 6-phosphate (R00771, EC 5.3.1.9). Catalysed by glucose-6-phosphate isomerase: pgi (ECRM13514_5158).
UDP-glucose + D-Glucose 6-phosphate => alpha,alpha'-Trehalose 6-phosphate. UDP-glucose + alpha-D-Glucose 6-phosphate <=> UDP + alpha,alpha'-Trehalose 6-phosphate (R02737, EC 2.4.1.15). Catalysed by trehalose 6-phosphate synthase: otsA (ECRM13514_2405).
alpha,alpha'-Trehalose 6-phosphate => D-Glucose + D-Glucose 6-phosphate. H2O + alpha,alpha'-Trehalose 6-phosphate <=> D-Glucose + D-Glucose 6-phosphate (R00837, EC 3.2.1.122, 3.2.1.93). Catalysed by trehalose-6-phosphate hydrolase: treC (ECRM13514_5504); maltose-6'-phosphate glucosidase: ECRM13514_4751.
alpha,alpha'-Trehalose 6-phosphate => alpha,alpha-Trehalose. alpha,alpha'-Trehalose 6-phosphate + H2O <=> alpha,alpha-Trehalose + Orthophosphate (R02778, EC 3.1.3.12). Catalysed by trehalose 6-phosphate phosphatase: otsB (ECRM13514_2406).
alpha,alpha-Trehalose => alpha,alpha'-Trehalose 6-phosphate. alpha,alpha-Trehalose + Protein N(pi)-phospho-L-histidine <=> alpha,alpha'-Trehalose 6-phosphate + Protein histidine (R02780, EC 2.7.1.201). Catalysed by sugar PTS system EIIA component: crr (ECRM13514_3243); trehalose PTS system EIIBC or EIIBCA component: treB (ECRM13514_5505).
Cellobiose => D-Glucose. Cellobiose + H2O <=> 2 D-Glucose (R00306, EC 3.2.1.21). Catalysed by beta-glucosidase: bglX (ECRM13514_2895).
Cellobiose => 6-Phospho-beta-D-glucosyl-(1,4)-D-glucose. Protein N(pi)-phospho-L-histidine + Cellobiose <=> Protein histidine + 6-Phospho-beta-D-glucosyl-(1,4)-D-glucose (R11172, EC 2.7.1.205). Catalysed by cellobiose PTS system EIIA component: celC (ECRM13514_2233); cellobiose PTS system EIIB component: celA (ECRM13514_2235); cellobiose PTS system EIIC component: celB (ECRM13514_2234).
6-Phospho-beta-D-glucosyl-(1,4)-D-glucose => D-Glucose 6-phosphate + D-Glucose. 6-Phospho-beta-D-glucosyl-(1,4)-D-glucose + H2O <=> D-Glucose + D-Glucose 6-phosphate (R00839, EC 3.2.1.86). Catalysed by 6-phospho-beta-glucosidase: celF (ECRM13514_2231); 6-phospho-beta-glucosidase: ascB (ECRM13514_3563), bglA (ECRM13514_3760).
Cellodextrin => Cellobiose + D-Glucose. Cellodextrin + (n-2) H2O <=> (n-2) D-Glucose + Cellobiose (R02887, EC 3.2.1.21). Catalysed by beta-glucosidase: bglX.
Starch <=> Dextrin + Maltose (R02112, EC 3.2.1.1). Catalysed by alpha-amylase: amyA (ECRM13514_2486), malS (ECRM13514_4569).
Maltose => D-Glucose. Maltose + H2O <=> 2 D-Glucose (R00028, EC 3.2.1.20). Catalysed by alpha-glucosidase: malZ (ECRM13514_0443).
Maltose => Maltose 6'-phosphate. Protein N(pi)-phospho-L-histidine + Maltose <=> Protein histidine + Maltose 6'-phosphate (R04111, EC 2.7.1.208). Catalysed by alpha-glucoside PTS system EIICB component: ECRM13514_4752; sugar PTS system EIIA component: crr; maltose/glucose PTS system EIICB component: malX (ECRM13514_2113), ECRM13514_4101.
Maltose 6'-phosphate => D-Glucose + D-Glucose 6-phosphate. H2O + Maltose 6'-phosphate <=> D-Glucose + D-Glucose 6-phosphate (R00838, EC 3.2.1.122). Catalysed by maltose-6'-phosphate glucosidase: ECRM13514_4751.
Maltose => D-Glucose + Amylose. Amylose + n D-Glucose <=> n Maltose (R05196, EC 2.4.1.25). Catalysed by 4-alpha-glucanotransferase: malQ.
Maltodextrin => Maltose. Maltodextrin + H2O <=> Maltose (R11262, EC 3.2.1.1). Catalysed by alpha-amylase: amyA, malS.
Sucrose => D-Glucose + D-Fructose. Sucrose + H2O <=> D-Fructose + D-Glucose (R00801, EC 3.2.1.20). Catalysed by alpha-glucosidase: malZ.
D-Fructose => D-Fructose 6-phosphate. ATP + D-Fructose <=> ADP + D-Fructose 6-phosphate (R00760, EC 2.7.1.4). Catalysed by fructokinase: yajF (ECRM13514_0453).
UDP-glucose => Cellulose. UDP-glucose + Cellulose <=> UDP + Cellulose (R02889, EC 2.4.1.12). Catalysed by cellulose synthase (UDP-forming): bcsA (ECRM13514_4522).
beta-D-Glucoside => D-Glucose. beta-D-Glucoside + H2O <=> D-Glucose + ROH (R03527, EC 3.2.1.21). Catalysed by beta-glucosidase: bglX.

The pathway described above: Starch and sucrose metabolism - Escherichia coli O145:H28 RM13514 (EHEC)
KEGG pathway ecoo00500
Class: Metabolism > Carbohydrate metabolism

Modules complete in this genome
Glycogen degradation, glycogen => glucose-6P (M00855)
Glycogen biosynthesis, glucose-1P => glycogen/starch (M00854)
